# Flagellar assembly - Chlamydia trachomatis L2/434/Bu
KEGG pathway ctb02040
Organism: Chlamydia trachomatis L2/434/Bu (Prokaryotes > Bacteria > Chlamydiota > Chlamydia)
Projected from a reference pathway through KEGG orthologs, so not all of it need apply to this organism.
Class: Cellular Processes > Cell motility

[Genes]
* fliF (CTL0088): flagellar M-Ring Protein [K02409]
* CTL0087: conserved hypothetical protein [K02411]
* fliI (CTL0086): flagellum-specific ATP synthase [K02412; EC 7.4.2.8]
* sctQ (CTL0041): Type III secretion component, basal body [K02417]
* flhA (CTL0316): Flagellar biosynthesis protein (export) [K02400]
* rpoD (CTL0879): RNA polymerase sigma factor [K03086]
* rpoN (CTL0873): RNA polymerase sigma-54 factor [K03092]
* fliA (CTL0317): RNA polymerase sigma factor [K02405]
